Path2Models BMID000000141726: Purine metabolism
Organism: Bacteroides thetaiotaomicron (strain ATCC 29148 / DSM 2079 / NCTC 10582 / E50 / VPI-5482)
88 reactions and 109 genes.
The model assigns no subsystems; reactions are grouped by the KEGG pathway of their KEGG reaction, so a group may be only a fragment of its pathway. Arrows are two-way because the pipeline did not curate directions.

reaction | equation | compartment | EC | gene rule | PMID
MNXR4545_i: ATP:pyruvate 2-O-phosphotransferase | pyruvate + ATP <=> H(+) + ADP + phosphoenolpyruvate | intracellular | 2.7.1.40 | BT_2841 or BT_3925 or MetaCyc_GJXV_2904_MONOMER | -
MNXR59149_i: GTP:pyruvate 2-O-phosphotransferase | H(+) + pyruvate + GTP <=> H(+) + GDP(2-) + phosphoenolpyruvate | intracellular | 2.7.1.40 | BT_2841 or BT_3925 | -
MNXR55888_i: 2'-Deoxyguanosine 5'-diphosphate:oxidized-thioredoxin 2'-oxidoreductase | thioredoxin + GDP(2-) <=> thioredoxin disulfide + H2O + dGDP | intracellular | 1.17.4.1 | BT_2145 or MetaCyc_GJXV_2186_MONOMER | -
MNXR55214_i: ATP:dGMP phosphotransferase | dGDP + ADP <=> ATP + dGMP(2-) | intracellular | 2.7.4.12, 2.7.4.8 | BT_2009 | -
MNXR3881_i: 2'-Deoxyguanosine 5'-monophosphate phosphohydrolase | H2O + dGMP(2-) <=> 2'-deoxyguanosine + phosphate | intracellular | 3.1.3.2, 3.1.3.31, 3.1.3.5, 3.1.3.6, 3.6.1.11 | BT_4003 | -
MNXR4525_i: Deoxyguanosine:orthophosphate ribosyltransferase | guanine + 2-deoxy-alpha-D-ribose 1-phosphate(2-) <=> 2'-deoxyguanosine + phosphate | intracellular | 2.4.2.1, 2.4.2.4 | BT_1881 or MetaCyc_GJXV_1919_MONOMER | -
MNXR3905_i: dGTP triphosphohydrolase | H2O + dGTP(3-) <=> H(+) + triphosphate(4-) + 2'-deoxyguanosine | intracellular | 3.1.5.1 | BT_3460 or MetaCyc_GJXV_3526_MONOMER | -
MNXR1527_i: ATP:deoxyguanosine 5'-phosphotransferase | H(+) + dGMP(2-) + ADP <=> ATP + 2'-deoxyguanosine | intracellular | 2.7.1.113, 2.7.1.74 | BT_4003 | -
MNXR3894_i: 2'-Deoxyguanosine 5'-triphosphate diphosphohydrolase | H2O + dGTP(3-) <=> H(+) + diphosphate(3-) + dGMP(2-) | intracellular | 3.5.4.25, 3.6.1.-, 3.6.1.19, 3.6.1.23, 3.6.1.55, 3.6.1.56 | BT_3128 or BT_4350 | -
MNXR55597_i: 5-phosphoribosylamine:diphosphate phospho-alpha-D-ribosyltransferase (glutamate-amidating) | H2O + L-glutamine zwitterion + 5-phosphoribosyl diphosphate <=> diphosphate(3-) + 5-phosphonato-D-ribosylaminium(1-) + L-glutamate | intracellular | 2.4.2.14 | BT_4582 or MetaCyc_GJXV_557_MONOMER or MetaCyc_GJXV_2862_MONOMER or MetaCyc_GJXV_4664_MONOMER | -
MNXR32727_i: Xanthosine-5'-phosphate:L-glutamine amido-ligase (AMP-forming) | H2O + 5'-xanthylate(2-) + ATP + L-glutamine zwitterion <=> 2 H(+) + diphosphate(3-) + GMP(3-) + AMP + L-glutamate | intracellular | 6.3.4.1, 6.3.5.2 | BT_2419 or BT_4265 or MetaCyc_GJXV_2462_MONOMER or MetaCyc_GJXV_4345_MONOMER | -
MNXR55855_i: 5'-Phosphoribosylformylglycinamide:L-glutamine amido-ligase (ADP-forming) | H2O + ATP + L-glutamine zwitterion + N(2)-formyl-N(1)-(5-phospho-D-ribosyl)glycinamide(2-) <=> H(+) + 2-(Formamido)-N1-(5-prime-phosphoribosyl)acetamidine + ADP + L-glutamate + phosphate | intracellular | 6.3.5.3 | BT_1733 or MetaCyc_GJXV_1766_MONOMER | -
MNXR55853_i: 2-(Formamido)-N1-(5-phosphoribosyl)acetamidine cyclo-ligase (ADP-forming) | H(+) + ATP + 2-(Formamido)-N1-(5-prime-phosphoribosyl)acetamidine <=> H(+) + 5-amino-1-(5-phosphonato-D-ribosyl)imidazol-3-ium + ADP + phosphate | intracellular | 6.3.3.1 | BT_4211 or MetaCyc_GJXV_4289_MONOMER | -
MNXR592_i: 1-(5-phospho-D-ribosyl)-5-amino-4-imidazolecarboxylate carboxy-lyase | 2 H(+) + 5-amino-1-(5-phosphonato-D-ribosyl)imidazole-4-carboxylate <=> CO(2) + 5-amino-1-(5-phosphonato-D-ribosyl)imidazol-3-ium | intracellular | 4.1.1.21 | MetaCyc_GJXV_2566_MONOMER | -
MNXR590_i: 5-amino-1-(5-phospho-D-ribosyl)imidazole:carbon-dioxide ligase (ADP-forming) | 2 H(+) + 5-carboxylatoamino-1-(5-O-phosphonato-D-ribosyl)imidazole(3-) + ADP + phosphate <=> ATP + 5-amino-1-(5-phosphonato-D-ribosyl)imidazol-3-ium + bicarbonate | intracellular | 6.3.4.18 | MetaCyc_GJXV_712_MONOMER | -
MNXR1064_i: ATP:carbamate phosphotransferase | 2 H(+) + carbamoyl phosphate(2-) + ADP <=> CO(2) + NH4(+) + ATP | intracellular | 2.7.2.2 | - | -
MNXR2788_i: Xanthosine-5'-phosphate:ammonia ligase (AMP-forming) | 2 H(+) + diphosphate(3-) + GMP(3-) + AMP <=> NH4(+) + 5'-xanthylate(2-) + ATP | intracellular | 6.3.4.1, 6.3.5.2 | BT_2419 or BT_4265 or MetaCyc_GJXV_2462_MONOMER | -
MNXR466_i: Adenosine aminohydrolase | H(+) + H2O + adenosine <=> NH4(+) + inosine | intracellular | 3.5.4.4 | - | -
MNXR3873_i: Inosine 5'-monophosphate phosphohydrolase | inosine + phosphate <=> IMP(2-) + H2O | intracellular | 3.1.3.1, 3.1.3.31, 3.1.3.5 | BT_4003 | -
MNXR54990_i: IMP:L-aspartate ligase (GDP-forming) | H(+) + IMP(2-) + L-aspartate(1-) + GTP <=> 2 H(+) + GDP(2-) + N(6)-(1,2-dicarboxylatoethyl)-AMP(4-) + phosphate | intracellular | 6.3.4.4 | BT_1843 or MetaCyc_GJXV_1876_MONOMER | -
MNXR514_i: N6-(1,2-dicarboxyethyl)AMP AMP-lyase (fumarate-forming) | AMP + fumarate(2-) <=> N(6)-(1,2-dicarboxylatoethyl)-AMP(4-) | intracellular | 4.3.2.2 | BT_3871 or MetaCyc_GJXV_3947_MONOMER | -
MNXR55568_i: ATP:GMP phosphotransferase | H(+) + GMP(3-) + ATP <=> GDP(2-) + ADP | intracellular | 2.7.4.8 | BT_2009 or MetaCyc_GJXV_2048_MONOMER | -
MNXR59154_i: polyribonucleotide:phosphate guanylyltransferase | A 3'-phosphopolynucleotide + phosphate <=> GDP(2-) + A 3'-phosphopolynucleotide | intracellular | 2.7.7.8 | BT_2563 | -
MNXR59152_i: polyribonucleotide:phosphate adenylyltransferase | A 3'-phosphopolynucleotide + phosphate <=> A 3'-phosphopolynucleotide + ADP | intracellular | 2.7.7.8 | BT_2563 | -
MNXR59150_i: ATP:polynucleotide adenylyltransferase | ATP + A 3'-phosphopolynucleotide <=> diphosphate(3-) + A 3'-phosphopolynucleotide | intracellular | 2.7.7.19, 2.7.7.48, 2.7.7.6 | BT_2701 or BT_2733 or BT_2734 | -
MNXR59156_i: GTP:RNA guanylyltransferase (DNA-directed) | A 3'-phosphopolynucleotide + GTP <=> diphosphate(3-) + A 3'-phosphopolynucleotide | intracellular | 2.7.7.48, 2.7.7.6 | BT_2701 or BT_2733 or BT_2734 | -
MNXR14582_i: Deoxyadenosine 5'-triphosphate:DNA deoxynucleotidyltransferase (DNA-directed) | diphosphate(3-) + DNA <=> dATP + DNA | intracellular | 2.7.7.7 | BT_0889 or BT_1363 or BT_1364 or BT_1431 or BT_1610 or BT_2230 or BT_3260 or BT_3820 | -
MNXR4645_i: 2'-Deoxyadenosine 5'-triphosphate:oxydized-thioredoxin 2'-oxidoreductase | thioredoxin + ATP <=> thioredoxin disulfide + H2O + dATP | intracellular | 1.17.4.2 | BT_1998 | -
MNXR55765_i: ATP:dADP phosphotransferase | ATP + dADP <=> dATP + ADP | intracellular | 2.7.4.6 | BT_3925 or BT_2841 or MetaCyc_GJXV_4001_MONOMER | -
MNXR59224_i: dATP:pyruvate 2-O-phosphotransferase | pyruvate + dATP <=> H(+) + dADP + phosphoenolpyruvate | intracellular | 2.7.1.40 | BT_2841 or BT_3925 | -
MNXR55886_i: 2'-Deoxyadenosine 5'-diphosphate:oxidized-thioredoxin 2'-oxidoreductase | thioredoxin + ADP <=> thioredoxin disulfide + H2O + dADP | intracellular | 1.17.4.1 | BT_2145 or MetaCyc_GJXV_2186_MONOMER | -
MNXR55198_i: ATP:dAMP phosphotransferase | dADP + ADP <=> ATP + dAMP | intracellular | 2.7.4.11, 2.7.4.3 | BT_4387 | -
MNXR3879_i: 2'-Deoxyadenosine 5'-monophosphate phosphohydrolase | H2O + dAMP <=> 2'-deoxyadenosine + phosphate | intracellular | 3.1.3.5 | BT_4003 | -
MNXR4523_i: Deoxyadenosine:orthophosphate ribosyltransferase | adenine + 2-deoxy-alpha-D-ribose 1-phosphate(2-) <=> 2'-deoxyadenosine + phosphate | intracellular | 2.4.2.1, 2.4.2.4 | BT_1881 or MetaCyc_GJXV_1919_MONOMER | -
MNXR1405_i: ATP:deoxyadenosine 5'-phosphotransferase | H(+) + dAMP + ADP <=> ATP + 2'-deoxyadenosine | intracellular | 2.7.1.74, 2.7.1.76 | BT_4003 | -
MNXR1403_i: Deoxyadenosine aminohydrolase | H(+) + H2O + 2'-deoxyadenosine <=> NH4(+) + 2'-deoxyinosine | intracellular | 3.5.4.17, 3.5.4.4 | - | -
MNXR4527_i: Deoxyinosine:orthophosphate ribosyltransferase | hypoxanthine + 2-deoxy-alpha-D-ribose 1-phosphate(2-) <=> phosphate + 2'-deoxyinosine | intracellular | 2.4.2.1, 2.4.2.4 | BT_1881 or MetaCyc_GJXV_1919_MONOMER | -
MNXR4647_i: 2'-Deoxyguanosine 5'-triphosphate:oxydized-thioredoxin 2'-oxidoreductase | thioredoxin + GTP <=> thioredoxin disulfide + H2O + dGTP(3-) | intracellular | 1.17.4.2 | BT_1998 | -
MNXR55762_i: ATP:dGDP phosphotransferase | H(+) + ATP + dGDP <=> dGTP(3-) + ADP | intracellular | 2.7.4.6 | BT_3925 or BT_2841 or MetaCyc_GJXV_4001_MONOMER | -
MNXR14583_i: Deoxyguanosine 5'-triphosphate:DNA deoxynucleotidyltransferase (DNA-directed) | diphosphate(3-) + DNA <=> dGTP(3-) + DNA | intracellular | 2.7.7.7 | BT_0889 or BT_1363 or BT_1364 or BT_1431 or BT_1610 or BT_2230 or BT_3260 or BT_3820 | -
MNXR59293_i: dGTP:pyruvate 2-O-phosphotransferase | pyruvate + dGTP(3-) <=> H(+) + dGDP + phosphoenolpyruvate | intracellular | 2.7.1.40 | BT_2841 or BT_3925 | -
MNXR54984_i: AMP:diphosphate phospho-D-ribosyltransferase | adenine + 5-phosphoribosyl diphosphate <=> diphosphate(3-) + AMP | intracellular | 2.4.2.7, 2.4.2.8 | BT_3267 or MetaCyc_GJXV_3332_MONOMER | -
MNXR55640_i: IMP:diphosphate phospho-D-ribosyltransferase | hypoxanthine + 5-phosphoribosyl diphosphate <=> diphosphate(3-) + IMP(2-) | intracellular | 2.4.2.8 | BT_4386 or MetaCyc_GJXV_4466_MONOMER | -
MNXR3100_i: IMP:NAD+ oxidoreductase | H(+) + NADH(2-) + 5'-xanthylate(2-) <=> IMP(2-) + H2O + NAD(+) | intracellular | 1.1.1.205 | BT_3845 or MetaCyc_GJXV_3919_MONOMER | -
MNXR3904_i: Inosine 5'-triphosphate pyrophosphohydrolase | H2O + ITP(3-) <=> H(+) + diphosphate(3-) + IMP(2-) | intracellular | 3.6.1.-, 3.6.1.19, 3.6.1.8 | BT_3128 or BT_4350 | -
MNXR3099_i: IMP 1,2-hydrolase (decyclizing) | IMP(2-) + H2O <=> 5-formamido-1-(5-phospho-D-ribosyl)imidazole-4-carboxamide(2-) | intracellular | 2.1.2.3, 3.5.4.10 | BT_0518 or BT_3812 or MetaCyc_GJXV_3881_MONOMER | -
MNXR588_i: 10-Formyltetrahydrofolate:5'-phosphoribosyl-5-amino-4-imidazolecarboxamide formyltransferase | 10-formyltetrahydrofolate(2-) + 5-amino-1-(5-phospho-D-ribosyl)imidazole-4-carboxamide(2-) <=> 5-formamido-1-(5-phospho-D-ribosyl)imidazole-4-carboxamide(2-) + (6S)-5,6,7,8-tetrahydrofolate | intracellular | 2.1.2.3 | BT_0518 or BT_3812 or BT_0704 or BT_0737 or BT_2883 or BT_3360 or MetaCyc_GJXV_520_MONOMER or MetaCyc_GJXV_3881_MONOMER | -
MNXR589_i: 5-formaminoimidazole-4-carboxamide-1-beta-D-ribofuranosyl 5'-monophosphate synthetase | ATP + 5-amino-1-(5-phospho-D-ribosyl)imidazole-4-carboxamide(2-) + formate <=> 5-formamido-1-(5-phospho-D-ribosyl)imidazole-4-carboxamide(2-) + ADP + phosphate | intracellular | 6.3.4.- | BT_0518 or BT_3812 | -
MNXR2551_i: 10-Formyltetrahydrofolate:5'-phosphoribosylglycinamide formyltransferase | H(+) + N(2)-formyl-N(1)-(5-phospho-D-ribosyl)glycinamide(2-) + (6S)-5,6,7,8-tetrahydrofolate <=> 10-formyltetrahydrofolate(2-) + N(1)-(5-phospho-D-ribosyl)glycinamide(1-) | intracellular | 2.1.2.2 | BT_0704 or BT_2883 or BT_3360 or BT_0518 or BT_0737 or BT_3812 or MetaCyc_GJXV_2946_MONOMER or MetaCyc_GJXV_3425_MONOMER | -
MNXR4421_i: 5-Phospho-D-ribosylamine:glycine ligase (ADP-forming) | H(+) + N(1)-(5-phospho-D-ribosyl)glycinamide(1-) + ADP + phosphate <=> glycine + ATP + 5-phosphonato-D-ribosylaminium(1-) | intracellular | 6.3.4.13 | BT_3253 or MetaCyc_GJXV_3318_MONOMER | -
MNXR6198_i: 5-Formiminotetrahydrofolate:glycine N-formiminotransferase | glycine + 5-formimidoyltetrahydrofolate(2-) <=> N-formimidoylglycine zwitterion + (6S)-5,6,7,8-tetrahydrofolate | intracellular | 2.1.2.4 | BT_2693 | -
MNXR56494_i: 5'-Inosinate phosphoribohydrolase | hypoxanthine + D-ribose 5-phosphate <=> IMP(2-) + H2O | intracellular | 3.2.2.12 | BT_4386 | -
MNXR56050_i: XMP:pyrophosphate phosphoribosyltransferase | 9H-xanthine + 5-phosphoribosyl diphosphate <=> diphosphate(3-) + 5'-xanthylate(2-) | intracellular | 2.4.2.22, 2.4.2.8 | BT_4386 or BT_0427 or MetaCyc_GJXV_428_MONOMER | -
MNXR55611_i: GMP:diphosphate 5-phospho-alpha-D-ribosyltransferase | guanine + 5-phosphoribosyl diphosphate <=> diphosphate(3-) + GMP(3-) | intracellular | 2.4.2.22, 2.4.2.7, 2.4.2.8 | BT_4386 or BT_0427 or BT_3267 or MetaCyc_GJXV_4466_MONOMER | -
MNXR3882_i: Guanosine 5'-monophosphate phosphohydrolase | guanosine + phosphate <=> GMP(3-) + H2O | intracellular | 3.1.3.1, 3.1.3.2, 3.1.3.25, 3.1.3.31, 3.1.3.5, 3.1.3.6, 3.6.1.11 | BT_4003 | -
MNXR3897_i: GTP diphosphohydrolase (diphosphate-forming) | H2O + GTP <=> H(+) + diphosphate(3-) + GMP(3-) | intracellular | 3.5.4.25, 3.6.1.19, 3.6.1.55, 3.6.1.8, 3.6.1.9 | BT_3128 or BT_4350 | -
MNXR4764_i: ATP:sulfate adenylyltransferase | H(+) + ATP + sulfate <=> diphosphate(3-) + adenosine 5'-phosphosulfate | intracellular | 2.7.7.4 | BT_0414 or BT_0415 or MetaCyc_GJXV_415_MONOMER or MetaCyc_GJXV_416_MONOMER | -
MNXR513_i: ATP:adenylylsulfate 3'-phosphotransferase | H(+) + 3'-phosphoadenosine-5'-phosphosulfate + ADP <=> adenosine 5'-phosphosulfate + ATP | intracellular | 2.7.1.25 | BT_0413 or BT_0411 or MetaCyc_GJXV_414_MONOMER | -
MNXR3896_i: XTP pyrophosphohydrolase | H(+) + diphosphate(3-) + 5'-xanthylate(2-) <=> XTP(3-) + H2O | intracellular | 3.6.1.-, 3.6.1.19 | BT_3128 or BT_4350 | -
MNXR55792_i: 2'-Deoxyinosine-5'-triphosphate pyrophosphohydrolase | dITP + H2O <=> H(+) + diphosphate(3-) + dIMP | intracellular | 3.6.1.-, 3.6.1.19 | BT_3128 or BT_4350 | -
MNXR54985_i: 1-(5'-Phosphoribosyl)-5-amino-4-imidazolecarboxamide:pyrophosphate phosphoribosyltransferase | 5-phosphoribosyl diphosphate + 5-amino-4-imidazolecarboxyamide <=> diphosphate(3-) + 5-amino-1-(5-phospho-D-ribosyl)imidazole-4-carboxamide(2-) | intracellular | 2.4.2.7 | BT_3267 | -
MNXR515_i: 1-(5'-Phosphoribosyl)-5-amino-4-(N-succinocarboxamide)-imidazole AMP-lyase | (2S)-2-[5-amino-1-(5-O-phosphonato-beta-D-ribosyl)imidazole-4-carboxamido]succinate <=> 5-amino-1-(5-phospho-D-ribosyl)imidazole-4-carboxamide(2-) + fumarate(2-) | intracellular | 4.3.2.2 | BT_3871 or MetaCyc_GJXV_3947_MONOMER | -
MNXR55843_i: guanosine-3',5'-bis(diphosphate) 3'-diphosphohydrolase | H(+) + guanosine 3',5'-bis(diphosphate) + H2O <=> diphosphate(3-) + GDP(2-) | intracellular | 3.1.7.2 | MetaCyc_GJXV_4075_MONOMER | -
MNXR55757_i: ATP:GDP phosphotransferase | H(+) + GTP + ADP <=> ATP + GDP(2-) | intracellular | 2.7.4.6, 2.7.4.8 | BT_3925 or BT_2841 or MetaCyc_GJXV_4001_MONOMER | -
MNXR55786_i: GTP phosphohydrolase | H(+) + H2O + GTP <=> H(+) + GDP(2-) + phosphate | intracellular | 3.6.1.15, 3.6.1.3, 3.6.1.5, 3.6.5.-, 3.6.5.1, 3.6.5.2, 3.6.5.3, 3.6.5.4, 3.6.5.5, 3.6.5.6, 3.6.5.n1 | MetaCyc_GJXV_4468_MONOMER or MetaCyc_GJXV_3081_MONOMER or MetaCyc_GJXV_2795_MONOMER | -
MNXR485_i: ATP diphosphate-lyase (cyclizing; 3',5'-cyclic-AMP-forming) | ATP <=> diphosphate(3-) + 3',5'-cyclic AMP(1-) | intracellular | 4.6.1.1 | MetaCyc_GJXV_2833_MONOMER | -
MNXR3872_i: Xanthosine 5'-phosphate phosphohydrolase | H2O + 5'-xanthylate(2-) <=> xanthosine + phosphate | intracellular | 3.1.3.5 | BT_4003 | -
MNXR4528_i: Xanthosine:orthophosphate ribosyltransferase | 9H-xanthine + alpha-D-ribose 1-phosphate(2-) <=> xanthosine + phosphate | intracellular | 2.4.2.-, 2.4.2.1 | BT_1881 or MetaCyc_GJXV_4635_MONOMER or MetaCyc_GJXV_1919_MONOMER | -
MNXR4526_i: inosine:phosphate alpha-D-ribosyltransferase | hypoxanthine + alpha-D-ribose 1-phosphate(2-) <=> inosine + phosphate | intracellular | 2.4.2.1, 2.4.2.15, 2.4.2.44 | BT_1881 | -
MNXR55861_i: ATP:D-ribose-5-phosphate diphosphotransferase | H(+) + AMP + 5-phosphoribosyl diphosphate <=> ATP + D-ribose 5-phosphate | intracellular | 2.7.6.1 | BT_0748 or MetaCyc_GJXV_2321_MONOMER or MetaCyc_GJXV_756_MONOMER | -
MNXR55044_i: AMP phosphoribohydrolase | adenine + D-ribose 5-phosphate <=> AMP + H2O | intracellular | 3.2.2.4 | BT_0888 or MetaCyc_GJXV_901_MONOMER | -
MNXR55844_i: D-Ribose 1,5-phosphomutase | alpha-D-ribose 1-phosphate(2-) <=> D-ribose 5-phosphate | intracellular | 5.4.2.2, 5.4.2.7 | MetaCyc_GJXV_1577_MONOMER | -
MNXR4425_i: 1-(5-Phosphoribosyl)-5-amino-4-carboxyimidazole:L-aspartate ligase (ADP-forming) | H(+) + (2S)-2-[5-amino-1-(5-O-phosphonato-beta-D-ribosyl)imidazole-4-carboxamido]succinate + ADP + phosphate <=> ATP + L-aspartate(1-) + 5-amino-1-(5-phosphonato-D-ribosyl)imidazole-4-carboxylate | intracellular | 6.3.2.6 | BT_4217 or MetaCyc_GJXV_4295_MONOMER | -
MNXR591_i: 5-carboxyamino-1-(5-phospho-D-ribosyl)imidazole carboxymutase | 5-amino-1-(5-phosphonato-D-ribosyl)imidazole-4-carboxylate <=> 5-carboxylatoamino-1-(5-O-phosphonato-D-ribosyl)imidazole(3-) | intracellular | 5.4.99.18 | BT_2518 | -
MNXR883_i: ATP:ADP phosphatransferase | ATP + ADP <=> ATP + ADP | intracellular | 2.4.2.12, 2.7.4.6, 3.6.4.10 | BT_3925 or BT_2841 | -
MNXR479_i: ATP:AMP phosphotransferase | AMP + ATP <=> 2 ADP | intracellular | 2.7.4.3 | BT_4387 or MetaCyc_GJXV_4467_MONOMER | -
MNXR55766_i: ATP:IDP phosphotransferase | H(+) + ATP + IDP <=> ITP(3-) + ADP | intracellular | 2.7.4.6 | BT_3925 | -
MNXR55609_i: guanosine 3'-diphosphate 5'-triphosphate 5'-phosphohydrolase | 2 H(+) + guanosine 3',5'-bis(diphosphate) + phosphate <=> H(+) + guanosine 3'-diphosphate 5'-triphosphate + H2O | intracellular | 3.6.1.11, 3.6.1.40 | BT_0540 | -
MNXR55610_i: ATP:GTP 3'-diphosphotransferase | H(+) + AMP + guanosine 3'-diphosphate 5'-triphosphate <=> ATP + GTP | intracellular | 2.7.6.5 | BT_3998 or MetaCyc_GJXV_708_MONOMER or MetaCyc_GJXV_4075_MONOMER | -
MNXR37_i: 2',3'-Cyclic GMP 3'-nucleotidohydrolase | H2O + 2',3'-cyclic GMP <=> H(+) + 3'-GMP | intracellular | 3.1.4.16 | BT_1236 | -
MNXR36_i: 2',3'-Cyclic AMP 3'-nucleotidohydrolase | H2O + 2',3'-cyclic AMP <=> H(+) + 3'-AMP | intracellular | 3.1.4.16 | BT_1236 | -
MNXR55758_i: ATP:dIDP phosphotransferase | dIDP + ATP <=> dITP + ADP | intracellular | 2.7.4.6 | BT_3925 | -
MNXR892_i: ATP phosphohydrolase | H2O + ATP <=> H(+) + ADP + phosphate | intracellular | 3.6.3.6 | BT_1295 or BT_1296 or BT_1297 or BT_1298 or BT_1299 or BT_1301 or MetaCyc_GJXV_336_MONOMER or MetaCyc_GJXV_2051_MONOMER or MetaCyc_GJXV_3147_MONOMER or MetaCyc_GJXV_3556_MONOMER or MetaCyc_GJXV_3614_MONOMER or MetaCyc_GJXV_627_MONOMER or MetaCyc_GJXV_4182_MONOMER or MetaCyc_GJXV_4424_MONOMER | -
MNXR486_i: ATP:adenosine 5'-phosphotransferase | H(+) + AMP + ADP <=> adenosine + ATP | intracellular | 2.7.1.20, 2.7.1.74 | BT_4003 | -
MNXR3880_i: Adenosine 5'-monophosphate phosphohydrolase | adenosine + phosphate <=> AMP + H2O | intracellular | 3.1.3.1, 3.1.3.2, 3.1.3.31, 3.1.3.5, 3.1.3.6, 3.6.1.11, 3.6.1.5, 3.6.1.9 | BT_4003 | -
MNXR4522_i: Adenosine:phosphate alpha-D-ribosyltransferase | adenosine + phosphate <=> adenine + alpha-D-ribose 1-phosphate(2-) | intracellular | 2.4.2.1, 2.4.2.28 | BT_1881 or MetaCyc_GJXV_1919_MONOMER | -
MNXR56080_i: Adenosine ribohydrolase | H2O + adenosine <=> adenine + beta-D-ribose | intracellular | 3.2.2.1, 3.2.2.7, 3.2.2.8 | BT_1881 | -
MNXR4524_i: guanosine:phosphate alpha-D-ribosyltransferase | guanine + alpha-D-ribose 1-phosphate(2-) <=> guanosine + phosphate | intracellular | 2.4.2.1, 2.4.2.15 | BT_1881 or MetaCyc_GJXV_4635_MONOMER or MetaCyc_GJXV_1919_MONOMER | -

Genes: BT_2841, BT_3925, MetaCyc_GJXV_2904_MONOMER, BT_0748, MetaCyc_GJXV_2321_MONOMER, MetaCyc_GJXV_756_MONOMER, BT_2145, MetaCyc_GJXV_2186_MONOMER, BT_4582, MetaCyc_GJXV_557_MONOMER, MetaCyc_GJXV_2862_MONOMER, MetaCyc_GJXV_4664_MONOMER, BT_3253, MetaCyc_GJXV_3318_MONOMER, BT_0704, BT_2883, BT_3360, BT_0518, BT_0737, BT_3812, MetaCyc_GJXV_2946_MONOMER, MetaCyc_GJXV_3425_MONOMER, BT_4211, MetaCyc_GJXV_4289_MONOMER, MetaCyc_GJXV_520_MONOMER, MetaCyc_GJXV_3881_MONOMER, BT_3871, MetaCyc_GJXV_3947_MONOMER, BT_4217, MetaCyc_GJXV_4295_MONOMER, BT_2563, BT_2701, BT_2733, BT_2734, BT_1998, BT_0889, BT_1363, BT_1364, BT_1431, BT_1610, BT_2230, BT_3260, BT_3820, MetaCyc_GJXV_4001_MONOMER, BT_4387, MetaCyc_GJXV_4467_MONOMER, BT_1843, MetaCyc_GJXV_1876_MONOMER, BT_4003, BT_3267, MetaCyc_GJXV_3332_MONOMER, BT_1881, MetaCyc_GJXV_1919_MONOMER, BT_0888, MetaCyc_GJXV_901_MONOMER, MetaCyc_GJXV_4635_MONOMER, BT_3845, MetaCyc_GJXV_3919_MONOMER, BT_2419, BT_4265, MetaCyc_GJXV_2462_MONOMER, MetaCyc_GJXV_4345_MONOMER, BT_4386, MetaCyc_GJXV_4466_MONOMER, BT_0427, MetaCyc_GJXV_428_MONOMER, BT_2009, MetaCyc_GJXV_2048_MONOMER, BT_0540, BT_3998, MetaCyc_GJXV_708_MONOMER, MetaCyc_GJXV_4075_MONOMER, BT_0414, BT_0415, MetaCyc_GJXV_415_MONOMER, MetaCyc_GJXV_416_MONOMER, BT_0413, BT_0411, MetaCyc_GJXV_414_MONOMER, BT_1733, MetaCyc_GJXV_1766_MONOMER, BT_3128, BT_4350, BT_1236, BT_3460, MetaCyc_GJXV_3526_MONOMER, BT_2518, BT_1295, BT_1296, BT_1297, BT_1298, BT_1299, BT_1301, MetaCyc_GJXV_336_MONOMER, MetaCyc_GJXV_2051_MONOMER, MetaCyc_GJXV_3147_MONOMER, MetaCyc_GJXV_3556_MONOMER, MetaCyc_GJXV_3614_MONOMER, MetaCyc_GJXV_627_MONOMER, MetaCyc_GJXV_4182_MONOMER, MetaCyc_GJXV_4424_MONOMER, BT_2693, MetaCyc_GJXV_1577_MONOMER, MetaCyc_GJXV_4468_MONOMER, MetaCyc_GJXV_3081_MONOMER, MetaCyc_GJXV_2795_MONOMER, MetaCyc_GJXV_2833_MONOMER, MetaCyc_GJXV_2566_MONOMER, MetaCyc_GJXV_712_MONOMER